One subsystem of SRR9275334.asm1 (Gibbons-Lab/2021_microbiome_course_data), a genome-scale metabolic model of an organism or community that the file does not name: 4 reactions and 2 genes.
The model file names no subsystems; reactions are grouped by the subsystem or pathway that their identifiers have in BiGG, VMH, KEGG or MetaCyc, so a group may be only a fragment of its pathway.

1. Alpha-glucuronidase, de-branching xylan
   H2O + Xylan (4 backbone units, 1 glcur side chain) <=> D-Glucuronate + Xylotetraose  (cytosol)
   MetaNetX MNXR100232

2. Exo-xylosidase
   3 H2O + Xylotetraose <=> 4 D-Xylose  (cytosol)
   Genes: k141_41_30 or k141_41_41
   MetaNetX MNXR105258

3. Exo-xylosidase
   2 H2O + Xylotriose <=> 3 D-Xylose  (cytosol)
   Genes: k141_41_30 or k141_41_41
   MetaNetX MNXR105259

4. Exo-xylosidase
   H2O + Xylobiose <=> 2 D-Xylose  (cytosol)
   Genes: k141_41_30 or k141_41_41
   MetaNetX MNXR105260

Subsystem: Xylan Metabolism